# Pantothenate and CoA biosynthesis - Brucella ceti TE10759-12
KEGG pathway bcet00770
Organism: Brucella ceti TE10759-12 (Prokaryotes > Bacteria > Alphaproteobacteria > Brucella)
The steps and any description are KEGG's general ones. This genome's genes are matched to them by orthology.
Only part of this genome's gene assignments is listed here.
Class: Metabolism > Metabolism of cofactors and vitamins

Coenzyme A biosynthesis, pantothenate => CoA (module M00120, complete in this genome):
1. Pantothenate => D-4'-Phosphopantothenate. ATP + Pantothenate <=> ADP + D-4'-Phosphopantothenate (R03018, EC 2.7.1.33). Catalysed by type I pantothenate kinase: V910_102054.
2. D-4'-Phosphopantothenate => (R)-4'-Phosphopantothenoyl-L-cysteine. CTP + D-4'-Phosphopantothenate + L-Cysteine <=> CMP + Diphosphate + (R)-4'-Phosphopantothenoyl-L-cysteine (R04231, EC 6.3.2.5). Catalysed by phosphopantothenoylcysteine decarboxylase / phosphopantothenate---cysteine ligase: V910_200230.
3. (R)-4'-Phosphopantothenoyl-L-cysteine => Pantetheine 4'-phosphate. (R)-4'-Phosphopantothenoyl-L-cysteine <=> Pantetheine 4'-phosphate + CO2 (R03269, EC 4.1.1.36). Catalysed by phosphopantothenoylcysteine decarboxylase / phosphopantothenate---cysteine ligase: V910_200230.
4. Pantetheine 4'-phosphate <=> Dephospho-CoA. ATP + Pantetheine 4'-phosphate <=> Diphosphate + Dephospho-CoA (R03035, EC 2.7.7.3). Catalysed by pantetheine-phosphate adenylyltransferase: V910_100892.
5. Dephospho-CoA => CoA. ATP + Dephospho-CoA <=> ADP + CoA (R00130, EC 2.7.1.24). Catalysed by dephospho-CoA kinase: V910_102071.

Pyrimidine degradation, uracil => beta-alanine, thymine => 3-aminoisobutanoate (module M00046, complete in this genome):
1. Uracil <=> 5,6-Dihydrouracil. 5,6-Dihydrouracil + NAD+ <=> Uracil + NADH + H+ (R00977, EC 1.3.1.1). Catalysed by dihydropyrimidine dehydrogenase (NAD+) subunit PreT: V910_101661; dihydropyrimidine dehydrogenase (NAD+) subunit PreA: V910_101662.
2. 5,6-Dihydrouracil => 3-Ureidopropionate. 5,6-Dihydrouracil + H2O <=> 3-Ureidopropionate (R02269, EC 3.5.2.2). Catalysed by dihydropyrimidinase: hydA (V910_101666).
3. 3-Ureidopropionate => beta-Alanine. 3-Ureidopropionate + H2O <=> beta-Alanine + CO2 + Ammonia (R00905, EC 3.5.1.6). Catalysed by beta-ureidopropionase / N-carbamoyl-L-amino-acid hydrolase: V910_101665.
4. New starting compound: Thymine => (R)-5,6-Dihydrothymine. (R)-5,6-Dihydrothymine + NAD+ <=> Thymine + NADH + H+ (R11026, EC 1.3.1.1). Catalysed by dihydropyrimidine dehydrogenase (NAD+) subunit PreT: V910_101661; dihydropyrimidine dehydrogenase (NAD+) subunit PreA: V910_101662.
5. (R)-5,6-Dihydrothymine => (R)-3-Ureidoisobutyrate. (R)-5,6-Dihydrothymine + H2O <=> (R)-3-Ureidoisobutyrate (R03055, EC 3.5.2.2). Catalysed by dihydropyrimidinase: hydA.
6. (R)-3-Ureidoisobutyrate => (R)-3-Amino-2-methylpropanoate. (R)-3-Ureidoisobutyrate + H2O <=> (R)-3-Amino-2-methylpropanoate + CO2 + Ammonia (R04666, EC 3.5.1.6). Catalysed by beta-ureidopropionase / N-carbamoyl-L-amino-acid hydrolase: V910_101665.

Pantothenate biosynthesis, valine/L-aspartate => pantothenate (module M00119, partly present):
1. L-Valine <=> 3-Methyl-2-oxobutanoic acid. L-Valine + 2-Oxoglutarate <=> 3-Methyl-2-oxobutanoic acid + L-Glutamate (R01214, EC 2.6.1.42). Catalysed by branched-chain amino acid aminotransferase: V910_200598.
2. 3-Methyl-2-oxobutanoic acid => 2-Dehydropantoate. 5,10-Methylenetetrahydrofolate + 3-Methyl-2-oxobutanoic acid + H2O <=> Tetrahydrofolate + 2-Dehydropantoate (R01226, EC 2.1.2.11). Catalysed by 3-methyl-2-oxobutanoate hydroxymethyltransferase: panB (V910_101614).
3. 2-Dehydropantoate <=> (R)-Pantoate. Reaction R02472.
4. New starting compound: L-Aspartate => beta-Alanine. Reaction R00489.
5. (R)-Pantoate + beta-Alanine => Pantothenate. ATP + (R)-Pantoate + beta-Alanine <=> AMP + Diphosphate + Pantothenate (R02473, EC 6.3.2.1). Catalysed by pantoate--beta-alanine ligase: V910_101615.

Further reactions:
- 3-Aminopropanal => beta-Alanine. 3-Aminopropanal + NAD+ + H2O <=> beta-Alanine + NADH + H+ (R00904, EC 1.2.1.3). Catalysed by aldehyde dehydrogenase (NAD+): V910_200275, V910_200594.
- Pantetheine 4'-phosphate <=> Dephospho-CoA. Dephospho-CoA + H2O <=> Pantetheine 4'-phosphate + AMP (R03036, EC 3.6.1.9). Catalysed by nucleoside triphosphate diphosphatase: V910_100923.
- CoA + Apo-[acyl-carrier protein] => Acyl-carrier protein + Adenosine 3',5'-bisphosphate. CoA + Apo-[acyl-carrier protein] <=> Adenosine 3',5'-bisphosphate + Acyl-carrier protein (R01625, EC 2.7.8.7). Catalysed by holo-[acyl-carrier protein] synthase: V910_101314; enterobactin synthetase component D / holo-[acyl-carrier protein] synthase: entD (V910_200080).
- Pyruvate => (S)-2-Acetolactate. (S)-2-Acetolactate + CO2 <=> 2 Pyruvate (R00226, EC 2.2.1.6). Catalysed by acetolactate synthase I/II/III large subunit: V910_100611, V910_200348; acetolactate synthase I/III small subunit: V910_100612.
- (S)-2-Acetolactate => (R)-2,3-Dihydroxy-3-methylbutanoate. (R)-2,3-Dihydroxy-3-methylbutanoate + NADP+ <=> (S)-2-Acetolactate + NADPH + H+ (R04439, EC 1.1.1.86). Catalysed by ketol-acid reductoisomerase: V910_100619.
- (R)-2,3-Dihydroxy-3-methylbutanoate => 3-Methyl-2-oxobutanoic acid. (R)-2,3-Dihydroxy-3-methylbutanoate <=> 3-Methyl-2-oxobutanoic acid + H2O (R04441, EC 4.2.1.9). Catalysed by dihydroxy-acid dehydratase: V910_101871.
- Pantetheine => Pantetheine 4'-phosphate. ATP + Pantetheine <=> ADP + Pantetheine 4'-phosphate (R02971, EC 2.7.1.33). Catalysed by type I pantothenate kinase: V910_102054.
- N-((R)-Pantothenoyl)-L-cysteine => (R)-4'-Phosphopantothenoyl-L-cysteine. ATP + N-((R)-Pantothenoyl)-L-cysteine <=> ADP + (R)-4'-Phosphopantothenoyl-L-cysteine (R04391, EC 2.7.1.33). Catalysed by type I pantothenate kinase: V910_102054.

Modules complete in this genome:
- Valine/isoleucine biosynthesis, pyruvate => valine / 2-oxobutanoate => isoleucine (M00019)
- Pyrimidine degradation, uracil => beta-alanine, thymine => 3-aminoisobutanoate (M00046)
- Coenzyme A biosynthesis, pantothenate => CoA (M00120)
